328814.965 (emmamglass/ProbioticsAndWomensHealth): Porphyrin and chlorophyll metabolism
Organism: Alistipes shahii
14 reactions and 16 genes.
The model file names no subsystems; reactions are grouped by the subsystem or pathway that their identifiers have in BiGG, VMH, KEGG or MetaCyc, so a group may be only a fragment of its pathway.
Gene identifiers with a prefix, such as mka:MK0192, appear to be sequence matches in KEGG and can belong to other species.

1. Magnesium-protoporphyrin IX chelatase (rxn38539_c), EC 6.6.1.1
   H2O + Mg + Protoporphyrin + ATP ⇌ Phosphate + Mg-protoporphyrin IX + ADP + 3 H+  (cytosol)
   Genes: mka:MK0192 or tpr:Tpau_1700

2. Ferroxidase, Iron Ii:Oxygen Oxidoreductase (rxn31826_c), EC 1.16.3.1
   4 Fe2+ + O2 + 4 H+ ⇌ 4 fe3 + 2 H2O  (cytosol)
   Genes: mvq:MYVA_5594 or ash:AL1_28680

3. S-Adenosyl-L-Methionine:Cobalt-Precorrin-5B (C1)-Methyltransferase (rxn07587_c), EC 2.1.1.195
   S-Adenosyl-L-methionine + Cobalt-precorrin 5B ⇌ S-Adenosyl-homocysteine + Cobalt-precorrin 6 + H+  (cytosol)
   Genes: fpra:CG447_11805 or pth:PTH_0951 or fpr:FP2_02770

4. S-Adenosyl-L-Methionine:1-Precorrin-6Y C5,15-Methyltransferase (C-12-Decarboxylating) (rxn03491_c), EC 2.1.1.132
   Precorrin 6B + 2 S-Adenosyl-L-methionine ⇌ Precorrin 8 + CO2 + 2 S-Adenosyl-homocysteine + 2 H+  (cytosol)
   Genes: strr:EKD16_18190

5. S-Adenosyl-L-methionine:precorrin-3B C17-methyltransferase (rxn03513_c), EC 2.1.1.131
   Precorrin 3B + S-Adenosyl-L-methionine ⇌ Precorrin 4 + S-Adenosyl-homocysteine + 2 H+  (cytosol)
   Genes: ful:C4N20_15045

6. precorrin-3B C17-methyltransferase (rxn04047_c), EC 2.1.1.131
   Cobalt-precorrin 3 + S-Adenosyl-L-methionine ⇌ Cobalt-precorrin 4 + S-Adenosyl-homocysteine + H+  (cytosol)
   Genes: ful:C4N20_15045

7. Adenosylcobinamide-Phosphate Synthase (rxn24142_c), EC 6.3.1.10
   (R)-1-Aminopropan-2-yl phosphate + Adenosylcobyric acid + ATP ⇌ Adenosyl cobinamide phosphate + ADP + Phosphate + H+  (cytosol)
   Genes: thv:ADU37_CDS17790

8. adenosylcobyric acid:(R)-1-aminopropan-2-ol ligase (ADP-forming) (rxn05054_c), EC 6.3.1.10
   1-Aminopropan-2-ol + ATP + Adenosylcobyric acid ⇌ Adenosyl cobinamide + ADP + Phosphate + H+  (cytosol)
   Genes: thv:ADU37_CDS17790

9. ATP:cobinamide Cobeta-adenosyltransferase (rxn05029_c), EC 2.5.1.17
   Cobinamide + ATP ⇌ Triphosphate + Adenosyl cobinamide  (cytosol)
   Genes: ash:AL1_28390

10. ATP:cob(I)yrinic acid-a,c-diamide Cobeta-adenosyltransferase (rxn03535_c), EC 2.5.1.17
   Cob(I)yrinate diamide + ATP ⇌ Adenosyl cobyrinate diamide + Triphosphate  (cytosol)
   Genes: ash:AL1_28390

11. Atp:Cob(I)Alamin Co-Beta-Adenosyltransferase (rxn08194_c), EC 2.5.1.17
   Cbl + ATP ⇌ Calomide + Triphosphate  (cytosol)
   Genes: ash:AL1_28390

12. Coproporphyrinogen-Iii:S-Adenosyl-L-Methionine Oxidoreductase(Decarboxylating) (rxn32318_c), EC 1.3.98.3, 1.3.99.22
   CoproporphyrinogenIII + 2 S-Adenosyl-L-methionine ⇌ ProtoporphyrinogenIX + 2 CO2 + 2 L-Methionine + 2 5'-Deoxyadenosine  (cytosol)
   Genes: mbas:ALGA_1820 or buy:D8S85_13420

13. Hydroxymethylbilane hydro-lyase(cyclizing) (rxn31104_c), EC 4.2.1.75
   Hydroxymethylbilane ⇌ UroporphyrinogenIII + H2O  (cytosol)
   Genes: afd:Alfi_1336

14. Anaerobic Cobalt Chelatase (rxn37661_c), EC 4.99.1.3
   Co2+ + Sirohydrochlorin ⇌ Cobalt-precorrin 2 + 2 H+  (cytosol)
   Genes: kal:KALB_1452 or lgo:JCM16774_2166

Genes: mka:MK0192, tpr:Tpau_1700, mvq:MYVA_5594, ash:AL1_28680, fpra:CG447_11805, pth:PTH_0951, fpr:FP2_02770, thv:ADU37_CDS17790, mbas:ALGA_1820, buy:D8S85_13420, ash:AL1_28390, afd:Alfi_1336, kal:KALB_1452, lgo:JCM16774_2166, strr:EKD16_18190, ful:C4N20_15045